One subsystem of AGORA2 Streptococcus sobrinus TCI 13, a genome-scale metabolic model of Streptococcus sobrinus TCI 13, version 2.01: 12 reactions and 12 genes.

reaction | equation | compartment | EC | gene rule | PMID
2-dehydro-3-deoxy-D-gluconate-6-phosphate | 2-Dehydro-3-deoxy-D-gluconate 6-phosphate <-> Glyceraldehyde 3-phosphate + Pyruvate | cytosol | 4.1.2.14 | IYW_RS0103715 and IYW_RS0103715 | -
2-Deoxy-D-ribose-5-phosphate acetaldehyde-lyase | 2-deoxy-D-ribose 5-phosphate(2-) <-> Acetaldehyde + Glyceraldehyde 3-phosphate | cytosol | 4.1.2.4 | IYW_RS0101645 | -
Transketolase | alpha-D-Ribose 5-phosphate + D-xylulose 5-phosphate(2-) <-> Glyceraldehyde 3-phosphate + Sedoheptulose 7-phosphate | cytosol | 2.2.1.1 | IYW_RS1000000111735 | -
Transketolase | D-Erythrose 4-phosphate + D-xylulose 5-phosphate(2-) <-> D-Fructose 6-phosphate + Glyceraldehyde 3-phosphate | cytosol | 2.2.1.1 | IYW_RS1000000111735 | -
ATPSedoheptulose 7-phosphate 1-phosphotransferase | ATP + Sedoheptulose 7-phosphate -> ADP + H+ + Sedoheptulose 1,7-bisphosphate | cytosol | 2.7.1.11 | IYW_RS0109525 | -
Sedoheptulose 1,7-bisphosphate D-glyceraldehyde-3-phosphate-lyase | Sedoheptulose 1,7-bisphosphate <-> Dihydroxyacetone phosphate + D-Erythrose 4-phosphate | cytosol | 4.1.2.13 | IYW_RS0107135 or IYW_RS0106920 | -
6-Phosphogluconolactonase | 6-phospho-D-glucono-1,5-lactone + H2O -> 6-Phospho-D-gluconate + H+ | cytosol | 3.1.1.31 | IYW_RS0101080 | -
Phosphopentomutase | alpha-D-Ribose 1-phosphate <-> alpha-D-Ribose 5-phosphate | cytosol | 5.4.2.-, 5.4.2.2, 5.4.2.7 | IYW_RS0106045 | -
Phosphoribosylpyrophosphate Synthetase | ATP + alpha-D-Ribose 5-phosphate <-> AMP + H+ + 5-Phospho-alpha-D-ribose 1-diphosphate | cytosol | 2.7.6.1 | IYW_RS0108725 or IYW_RS0105165 | -
Ribose-5-Phosphate Isomerase | alpha-D-Ribose 5-phosphate <-> D-ribulose 5-phosphate(2-) | cytosol | 5.3.1.6 | IYW_RS0106050 | -
Ribulose 5-Phosphate 3-Epimerase | D-ribulose 5-phosphate(2-) <-> D-xylulose 5-phosphate(2-) | cytosol | 5.1.3.1 | IYW_RS0110105 | -
2-Deoxy-D-Ribose 1-Phosphate 1, 5-Phosphomutase Ec:5.4.2.7 | 2-Deoxy-D-ribose 1-phosphate <-> 2-deoxy-D-ribose 5-phosphate(2-) | cytosol | 5.4.2.7 | IYW_RS0106045 | -

Genes: IYW_RS0101645, IYW_RS0103715, IYW_RS0107135, IYW_RS0106920, IYW_RS0109525, IYW_RS0101080, IYW_RS0106045, IYW_RS0108725, IYW_RS0105165, IYW_RS0110105, IYW_RS0106050, IYW_RS1000000111735

Subsystem: Pentose phosphate pathway